Pathway: Riboflavin metabolism - Bifidobacterium animalis subsp. lactis AD011
KEGG pathway bla00740
Organism: Bifidobacterium animalis subsp. lactis AD011 (Prokaryotes > Bacteria > Actinomycetota > Bifidobacterium)
The steps and any description are KEGG's general ones. This genome's genes are matched to them by orthology.
Class: Metabolism > Metabolism of cofactors and vitamins

[Reactions]
- Riboflavin => FMN. ATP + Riboflavin <=> ADP + FMN (R00549, EC 2.7.1.26). Catalysed by riboflavin kinase / FMN adenylyltransferase: ribF (BLA_0395).
- FMN => FAD. ATP + FMN <=> Diphosphate + FAD (R00161, EC 2.7.7.2). Catalysed by riboflavin kinase / FMN adenylyltransferase: ribF.
- FMN => Reduced FMN. Reduced FMN + NADP+ <=> FMN + NADPH + H+ (R05706, EC 1.5.1.38). Catalysed by FMN reductase (NADPH): BLA_0703.
- Dimethylallyl diphosphate => Dimethylallyl phosphate. Dimethylallyl diphosphate + H2O <=> Dimethylallyl phosphate + Orthophosphate (R12896, EC 3.6.1.-). Catalysed by ADP-ribose diphosphatase: BLA_1493.
- Prenol => Dimethylallyl phosphate. Prenol + ATP <=> Dimethylallyl phosphate + ADP (R12897, EC 2.7.1.-). Catalysed by hydroxyethylthiazole kinase: thiM (BLA_0814).
